Lreu_draft_2 (Lactobacillus_reuteri_MM41A_GEM): Transport
Organism: Limosilactobacillus reuteri
102 reactions and 186 genes.
The model file names no subsystems; reactions are grouped by the subsystem or pathway that their identifiers have in BiGG, VMH, KEGG or MetaCyc, so a group may be only a fragment of its pathway.

1. 2 hydroxy 3 methylbutanoate transport (2H3MBt)
   2 hydroxy 3 methyl butanoate [cytosol] + H+ [cytosol] -> 2 hydroxy 3 methyl butanoate [extracellular space] + H+ [extracellular space]

2. 2 hydroxy 3 methylpentanoate transport (2H3MPt)
   2 hydroxy 3 methyl pentanoate [cytosol] + H+ [cytosol] -> 2 hydroxy 3 methyl pentanoate [extracellular space] + H+ [extracellular space]

3. L 2 hydroxycaproate transport (2HXICt)
   L 2 hydroxyisocaproate [cytosol] + H+ [cytosol] <-> L 2 hydroxyisocaproate [extracellular space] + H+ [extracellular space]

4. 3 methylbutanal transport (3MBALt)
   3 methylbutanal [cytosol] <-> 3 methylbutanal [extracellular space]

5. 3 methylbutanoic acid transport H symport (3MBAt6)
   3 methylbutanoic acid [cytosol] + H+ [cytosol] <-> 3 methylbutanoic acid [extracellular space] + H+ [extracellular space]

6. N acetylgalactosamine PTS (ACGALpts)
   N Acetyl D galactosamine [extracellular space] + Phosphoenolpyruvate [cytosol] -> N Acetyl D galactosamine 6 phosphate C8H16NO9P [cytosol] + Pyruvate [cytosol]
   Genes: (lp_2647_missing and lp_2648_missing and lp_2649_missing and lp_2650_missing) and MBLCLPDI_01476 and MBLCLPDI_00506

7. N-Acetyl-D-glucosamine transport via PEP:Pyr PTS (ACGApts)
   N-Acetyl-D-glucosamine [extracellular space] + Phosphoenolpyruvate [cytosol] -> N-Acetyl-D-glucosamine 6-phosphate [cytosol] + Pyruvate [cytosol]
   Genes: (lp_2531_missing and MBLCLPDI_01476 and MBLCLPDI_00506) or (lp_2969_missing and MBLCLPDI_01476 and MBLCLPDI_00506)

8. R acetoin diffusion (ACTNdiff)
   R Acetoin [extracellular space] <-> R Acetoin [cytosol]

9. 2 Aminoethyl phosphonate AEP transport via ABC system (AEPabc)
   2 Aminoethyl phosphonate [extracellular space] + ATP [cytosol] + H2O [cytosol] -> 2 Aminoethyl phosphonate [cytosol] + ADP [cytosol] + H+ [cytosol] + Phosphate [cytosol]
   Genes: (LLMG_RS01620 and LLMG_RS01625 and LLMG_RS01635) or (LLMG_RS01620 and LLMG_RS01625 and LLMG_RS01630)

10. L-arabinose transport via proton symport (ARBt2)
   L-Arabinose [extracellular space] + H+ [extracellular space] <-> L-Arabinose [cytosol] + H+ [cytosol]
   Genes: MBLCLPDI_00529

11. L asparagine reversible transport via proton symport (ASNt2r)
   L-Asparagine [extracellular space] + H+ [extracellular space] -> L-Asparagine [cytosol] + H+ [cytosol]

12. L aspartate reversible transport via proton symport (ASPt2r)
   L-Aspartate [extracellular space] + H+ [extracellular space] -> L-Aspartate [cytosol] + H+ [cytosol]

13. ATP synthase three protons for one ATP (ATPS3r)
   ADP [cytosol] + 3 H+ [extracellular space] + Phosphate [cytosol] <-> ATP [cytosol] + H2O [cytosol] + 2 H+ [cytosol]
   Genes: ((MBLCLPDI_00510 and LLMG_RS09750_missing and MBLCLPDI_00515 and LLMG_RS09730_missing and MBLCLPDI_00516 and MBLCLPDI_00514 and LLMG_RS09755_missing and LLMG_RS09765_missing) or (MBLCLPDI_00517 or MBLCLPDI_00514 or MBLCLPDI_00513 or MBLCLPDI_00512 or LAR_RS02470_missing or MBLCLPDI_00510 or MBLCLPDI_00515 or MBLCLPDI_00516)) or (lp_2363_missing and MBLCLPDI_00516 and MBLCLPDI_00515 and MBLCLPDI_00514 and MBLCLPDI_00513 and lp_2368_missing and lp_2369_missing and MBLCLPDI_00510)

14. R R  butanediol transport (BTDt_RR)
   (R,R)-2,3-Butanediol [cytosol] <-> R R 2 3 Butanediol [extracellular space]

15. Benzaldehyde transport (BZALt)
   Benzaldehyde [cytosol] <-> Benzaldehyde [extracellular space]

16. Methanethiol diffusion (CH4St)
   Methanethiol [extracellular space] <-> Methanethiol [cytosol]

17. Choline transport via ABC system (CHLabc)
   ATP [cytosol] + Choline [extracellular space] + H2O [cytosol] -> ADP [cytosol] + Choline [cytosol] + H+ [cytosol] + Phosphate [cytosol]
   Genes: (MBLCLPDI_00203 or MBLCLPDI_00202 or MBLCLPDI_00201) or ((lp_0367_missing and lp_0368_missing) or (MBLCLPDI_00202 and MBLCLPDI_00201 and lp_1609_missing and lp_1610_missing))

18. choline transport in/out via proton symport (CHLt6)
   Choline [extracellular space] + H+ [extracellular space] <-> Choline [cytosol] + H+ [cytosol]
   Genes: MBLCLPDI_00200

19. Citrate transport out via proton antiport (CITt3)
   Citrate [cytosol] + H+ [extracellular space] -> Citrate [extracellular space] + H+ [cytosol] Closed in the default model.

20. cobalt transport in/out via permease (no H+) (COBALTt5)
   Co2+ [cytosol] <-> Co2+ [extracellular space]
   Genes: MBLCLPDI_01986

21. D-cysteine transport via ABC system (CYSDabc)
   ATP [cytosol] + D-Cysteine [extracellular space] + H2O [cytosol] -> ADP [cytosol] + D-Cysteine [cytosol] + H+ [cytosol] + Phosphate [cytosol]
   Genes: MBLCLPDI_00322 and MBLCLPDI_00323 and MBLCLPDI_00321

22. L-cysteine transport via ABC system (CYSabc), EC 3.6.3.21
   ATP [cytosol] + L-Cysteine [extracellular space] + H2O [cytosol] -> ADP [cytosol] + L-Cysteine [cytosol] + H+ [cytosol] + Phosphate [cytosol]
   Genes: MBLCLPDI_00322 and MBLCLPDI_00323 and MBLCLPDI_00321

23. D-alanine transport via proton symport (DALAt2r)
   D-Alanine [extracellular space] + H+ [extracellular space] <-> D-Alanine [cytosol] + H+ [cytosol]
   Genes: MBLCLPDI_01438 or LLMG_RS01930_missing

24. D Alanine ribitol teichoic acid ligase (DARTAL)
   teichoic acid containing ribitol P [default] + 25 D-Alanine [cytosol] + 25 ATP [cytosol] -> ribitol teichoic acid n25 with D Ala substitutions [default] + 25 ADP [cytosol] + 25 Phosphate [cytosol]
   Genes: (MBLCLPDI_00270 and MBLCLPDI_00269 and lp_2017_missing and MBLCLPDI_00267) or (MBLCLPDI_00270 and MBLCLPDI_00269 and lp_1406_missing and MBLCLPDI_00267)

25. Dihydroxyacetone transport via facilitated diffusion (DHAt)
   Dihydroxyacetone [extracellular space] <-> Dihydroxyacetone [cytosol]
   Genes: MBLCLPDI_01908

26. Diacetyl diffusion (DIACTt)
   Diacetyl [cytosol] <-> Diacetyl [extracellular space]

27. deoxyribose transport in via proton symporter (DRIBt2)
   Deoxyribose [extracellular space] + H+ [extracellular space] -> Deoxyribose [cytosol] + H+ [cytosol]
   Genes: MBLCLPDI_00447

28. D-serine transport via proton symport (DSERt2)
   H+ [extracellular space] + D-Serine [extracellular space] <-> H+ [cytosol] + D-Serine [cytosol]
   Genes: MBLCLPDI_01438 or LLMG_RS01930_missing

29. Iron (II) transport via ABC system (FE2abc)
   ATP [cytosol] + Fe2+ [extracellular space] + H2O [cytosol] -> ADP [cytosol] + Fe2+ [cytosol] + H+ [cytosol] + Phosphate [cytosol]
   Genes: MBLCLPDI_00975

30. Iron (III) transport via ABC system (FE3abc), EC 3.6.3.30
   ATP [cytosol] + Iron (Fe3+) [extracellular space] + H2O [cytosol] -> ADP [cytosol] + Iron (Fe3+) [cytosol] + H+ [cytosol] + Phosphate [cytosol]
   Genes: LLMG_RS01795 and LLMG_RS01785 and LLMG_RS01790 and LLMG_RS01800

31. Folate transport via proton simport (FOLt)
   Folate [extracellular space] + H+ [extracellular space] <-> Folate [cytosol] + H+ [cytosol]

32. Formate transport in via proton symport (FORt2)
   Formate [extracellular space] + H+ [extracellular space] <-> Formate [cytosol] + H+ [cytosol]

33. Fructose efflux via ABC system (FRUabc)
   ATP [cytosol] + D-Fructose [cytosol] + H2O [cytosol] -> ADP [cytosol] + D-Fructose [extracellular space] + H+ [cytosol] + Phosphate [cytosol]
   Genes: MBLCLPDI_00465

34. D-fructose transport via PEP:Pyr PTS (FRUpts)
   D-Fructose [extracellular space] + Phosphoenolpyruvate [cytosol] -> D-Fructose 1-phosphate [cytosol] + Pyruvate [cytosol]
   Genes: ((MBLCLPDI_01476 and LLMG_RS07900_missing and MBLCLPDI_00506) or (MBLCLPDI_01476 and (LLMG_RS03765_missing or LLMG_RS03760_missing or LLMG_RS03755_missing) and MBLCLPDI_00506)) or (lp_2097_missing and MBLCLPDI_01476 and MBLCLPDI_00506)

35. Galactitol transport via PEP:Pyr PTS (GALTpts)
   Galactitol [extracellular space] + Phosphoenolpyruvate [cytosol] -> Galactitol 1-phosphate [cytosol] + Pyruvate [cytosol]
   Genes: ((lp_3599_missing and lp_3600_missing and lp_3601_missing) or (MBLCLPDI_01827 and lp_3547_missing and lp_3548_missing)) and MBLCLPDI_01476 and MBLCLPDI_00506

36. D galactose transport in via proton symport (GALt2)
   D-Galactose [extracellular space] + H+ [extracellular space] -> D-Galactose [cytosol] + H+ [cytosol]
   Genes: MBLCLPDI_01213 or MBLCLPDI_01924

37. D gluconate transport via proton symport (GLCNt2ir)
   D Gluconate [extracellular space] + H+ [extracellular space] <-> D Gluconate [cytosol] + H+ [cytosol]
   Genes: MBLCLPDI_00884 or MBLCLPDI_00703

38. D-glucose transport via PEP:Pyr PTS (GLCpts)
   D-Glucose [extracellular space] + Phosphoenolpyruvate [cytosol] -> D-Glucose 6-phosphate [cytosol] + Pyruvate [cytosol]
   Genes: (MBLCLPDI_01476 and (LLMG_RS03765_missing or LLMG_RS03760_missing or LLMG_RS03755_missing) and MBLCLPDI_00506) or ((lp_2531_missing and MBLCLPDI_01476 and MBLCLPDI_00506) or ((lp_3520_missing and lp_3522_missing) and MBLCLPDI_01476 and MBLCLPDI_00506))

39. D-glucose transport in via proton symport (GLCt)
   D-Glucose [extracellular space] + H+ [extracellular space] -> D-Glucose [cytosol] + H+ [cytosol]
   Genes: MBLCLPDI_00447 or MBLCLPDI_00033 or MBLCLPDI_00460

40. L-glutamine transport via ABC system (GLNabc), EC 3.6.3.21
   ATP [cytosol] + L-Glutamine [extracellular space] + H2O [cytosol] -> ADP [cytosol] + L-Glutamine [cytosol] + H+ [cytosol] + Phosphate [cytosol]
   Genes: (MBLCLPDI_00104 and MBLCLPDI_00105) or (MBLCLPDI_00567 and MBLCLPDI_00566 and MBLCLPDI_00565) or (MBLCLPDI_00814 and MBLCLPDI_00815) or (MBLCLPDI_01668 and MBLCLPDI_01669 and MBLCLPDI_01670 and MBLCLPDI_01671)

41. L-glutamate transport via ABC system (GLUabc), EC 3.6.3.21
   ATP [cytosol] + L-Glutamate [extracellular space] + H2O [cytosol] -> ADP [cytosol] + L-Glutamate [cytosol] + H+ [cytosol] + Phosphate [cytosol]
   Genes: LLMG_RS09920 and LLMG_RS09915

42. L-glutamate transport in/out via proton symporter (GLUt2r)
   L-Glutamate [extracellular space] + H+ [extracellular space] <-> L-Glutamate [cytosol] + H+ [cytosol]
   Genes: MBLCLPDI_01927

43. Glycine betaine transport via ABC system (GLYBabc)
   ATP [cytosol] + Glycine betaine [extracellular space] + H2O [cytosol] -> ADP [cytosol] + Glycine betaine [cytosol] + H+ [cytosol] + Phosphate [cytosol]
   Genes: (((MBLCLPDI_00201 and MBLCLPDI_00202) or (LLMG_RS05325_missing and LLMG_RS05330_missing)) or (MBLCLPDI_00203 or MBLCLPDI_00202 or MBLCLPDI_00201)) or ((lp_0367_missing and lp_0368_missing) or (MBLCLPDI_00202 and MBLCLPDI_00201 and lp_1609_missing and lp_1610_missing))

44. betaine (glycine betaine) transport in/out via proton symport (GLYBt2r)
   Glycine betaine [extracellular space] + H+ [extracellular space] <-> Glycine betaine [cytosol] + H+ [cytosol]
   Genes: MBLCLPDI_00200

45. Glycerol-3-phosphate : phosphate antiporter (GLYC3Pt6)
   Glycerol 3-phosphate [extracellular space] + Phosphate [cytosol] -> Glycerol 3-phosphate [cytosol] + Phosphate [extracellular space]
   Genes: LLMG_RS02750

46. Glucose ribitol teichoic acid ligase (GRTAL)
   teichoic acid containing ribitol P [default] + 25 UDPglucose [cytosol] -> ribitol teichoic acid n25 with glucose substitutions [default] + 25 H+ [cytosol] + 25 UDP [cytosol]
   Genes: lp_1372_missing or MBLCLPDI_01537 or lp_2989_missing

47. H2s transport (diffusion) (H2St1)
   Hydrogen sulfide [cytosol] <-> Hydrogen sulfide [extracellular space]

48. L-histidine transport via ABC system (HISabc), EC 3.6.3.21
   ATP [cytosol] + H2O [cytosol] + L-Histidine [extracellular space] -> ADP [cytosol] + H+ [cytosol] + L-Histidine [cytosol] + Phosphate [cytosol]
   Genes: MBLCLPDI_00565 or MBLCLPDI_00566 or MBLCLPDI_00409

49. L histidine reversible transport via proton symport (HISt2r)
   H+ [extracellular space] + L-Histidine [extracellular space] -> H+ [cytosol] + L-Histidine [cytosol]

50. Hydroxymethylpyrimidine ABC transporter (HMPabc)
   4-Amino-5-hydroxymethyl-2-methylpyrimidine [extracellular space] + ATP [cytosol] + H2O [cytosol] -> 4-Amino-5-hydroxymethyl-2-methylpyrimidine [cytosol] + ADP [cytosol] + H+ [cytosol] + Phosphate [cytosol]
   Genes: MBLCLPDI_01817 and MBLCLPDI_01818

51. L isoleucine reversible transport via proton symport (ILEt2r)
   H+ [extracellular space] + L-Isoleucine [extracellular space] <-> H+ [cytosol] + L-Isoleucine [cytosol]
   Genes: (MBLCLPDI_01837 or (MBLCLPDI_01967 or MBLCLPDI_00126 or MBLCLPDI_00125)) or (MBLCLPDI_00125 or lp_0399_missing or lp_2213_missing or MBLCLPDI_01967)

52. Inosine transport in via proton symport (INSt2)
   H+ [extracellular space] + Inosine [extracellular space] <-> H+ [cytosol] + Inosine [cytosol]

53. potassium transport via ABC system (Kabc), EC 3.6.3.10, 3.6.3.12
   ATP [cytosol] + H2O [cytosol] + K+ [extracellular space] -> ADP [cytosol] + H+ [cytosol] + K+ [cytosol] + Phosphate [cytosol]
   Genes: MBLCLPDI_01716 or MBLCLPDI_01715

54. L-leucine transport in via proton symport (LEUt2)
   H+ [extracellular space] + L-Leucine [extracellular space] -> H+ [cytosol] + L-Leucine [cytosol]
   Genes: MBLCLPDI_01837

55. L leucine reversible transport via proton symport (LEUt2r)
   H+ [extracellular space] + L-Leucine [extracellular space] <-> H+ [cytosol] + L-Leucine [cytosol]
   Genes: (MBLCLPDI_01967 or MBLCLPDI_00126 or MBLCLPDI_00125) or (MBLCLPDI_00125 or lp_0399_missing or lp_2213_missing or MBLCLPDI_01967)

56. Maltose transport via ABC system (MALTabc), EC 3.6.3.19
   ATP [cytosol] + H2O [cytosol] + Maltose [extracellular space] -> ADP [cytosol] + H+ [cytosol] + Maltose [cytosol] + Phosphate [cytosol]
   Genes: LLMG_RS03815 and LLMG_RS03810 and LLMG_RS03820

57. malate symporter (MALt2r)
   H+ [extracellular space] + L-Malate [extracellular space] <-> H+ [cytosol] + L-Malate [cytosol]
   Genes: MBLCLPDI_02079 or lp_1119_missing or lp_0594_missing

58. D-mannose transport via PEP:Pyr PTS (MANpts)
   D-Mannose [extracellular space] + Phosphoenolpyruvate [cytosol] -> D-Mannose 6-phosphate [cytosol] + Pyruvate [cytosol]
   Genes: (MBLCLPDI_01476 and (LLMG_RS03765_missing or LLMG_RS03760_missing or LLMG_RS03755_missing) and MBLCLPDI_00506) or (((lp_0576_missing and lp_0577_missing and lp_0586_missing and lp_0587_missing) or (lp_0575_missing and lp_0576_missing and lp_0577_missing)) and MBLCLPDI_01476 and MBLCLPDI_00506)

59. D-methionine transport via ABC system (METDabc)
   ATP [cytosol] + H2O [cytosol] + D-Methionine [extracellular space] -> ADP [cytosol] + H+ [cytosol] + D-Methionine [cytosol] + Phosphate [cytosol]
   Genes: (MBLCLPDI_00208 and MBLCLPDI_00207 and MBLCLPDI_00209) or (MBLCLPDI_00208 and MBLCLPDI_00207 and LLMG_RS01740_missing) or (MBLCLPDI_00208 and MBLCLPDI_00207 and LLMG_RS01730_missing) or (MBLCLPDI_00208 and MBLCLPDI_00207 and LLMG_RS01750_missing)

60. L-methionine transport via ABC system (METabc)
   ATP [cytosol] + H2O [cytosol] + L-Methionine [extracellular space] -> ADP [cytosol] + H+ [cytosol] + L-Methionine [cytosol] + Phosphate [cytosol]
   Genes: (MBLCLPDI_00208 and MBLCLPDI_00207 and LLMG_RS01730_missing) or (MBLCLPDI_00208 and MBLCLPDI_00207 and LLMG_RS01740_missing) or (MBLCLPDI_00208 and MBLCLPDI_00207 and MBLCLPDI_00209) or (MBLCLPDI_00208 and MBLCLPDI_00207 and LLMG_RS01750_missing)

61. Molybdopterin guanine dinucleotide synthase (MGDS)
   GTP [cytosol] + H+ [cytosol] + Molybdenum cofactor [cytosol] -> moldybdopterin guanine dinucleotide [default] + H2O [cytosol] + Diphosphate [cytosol]
   Genes: MBLCLPDI_01108 and MBLCLPDI_01107

62. magnesium transport in/out via permease (no H+) (MGt5)
   Mg [cytosol] <-> Mg [extracellular space]
   Genes: MBLCLPDI_01986

63. Mannitol efflux via ABC system (MNLabc)
   ATP [cytosol] + H2O [cytosol] + D-Mannitol [cytosol] -> ADP [cytosol] + H+ [cytosol] + D-Mannitol [extracellular space] + Phosphate [cytosol]
   Genes: MBLCLPDI_02018 and MBLCLPDI_02019

64. Mannitol transport via PEP:Pyr PTS (MNLpts)
   D-Mannitol [extracellular space] + Phosphoenolpyruvate [cytosol] -> D-Mannitol 1-phosphate [cytosol] + Pyruvate [cytosol]
   Genes: (MBLCLPDI_01476 and LLMG_RS00140_missing and LLMG_RS00150_missing and MBLCLPDI_00506) or (((lp_0230_missing and lp_0232_missing) and MBLCLPDI_01476 and MBLCLPDI_00506) or (MBLCLPDI_01476 and MBLCLPDI_00506))

65. manganese transport via ABC system (MNabc), EC 3.6.3.35
   ATP [cytosol] + H2O [cytosol] + Mn2+ [extracellular space] -> ADP [cytosol] + H+ [cytosol] + Mn2+ [cytosol] + Phosphate [cytosol]
   Genes: MBLCLPDI_00236 and MBLCLPDI_00234 and MBLCLPDI_00235

66. manganese transport in/out via proton symport (MNt6)
   H+ [extracellular space] + Mn2+ [extracellular space] <-> H+ [cytosol] + Mn2+ [cytosol]
   Genes: MBLCLPDI_01713 or MBLCLPDI_02023

67. sodium transport in/out via proton antiport (one H+) (NAt7)
   H+ [extracellular space] + Sodium [cytosol] <-> H+ [cytosol] + Sodium [extracellular space]
   Genes: MBLCLPDI_01821 or MBLCLPDI_00217

68. ammonia transport via diffusion (NH3t)
   Ammonia [extracellular space] <-> Ammonia [cytosol]
   Genes: MBLCLPDI_01562

69. nitrite transport out via proton antiport (NO2t3)
   H+ [extracellular space] + Nitrite [cytosol] -> H+ [cytosol] + Nitrite [default]
   Genes: MBLCLPDI_01115

70. Phenylethylalcohol transport (PEAt)
   Phenylethyl alcohol [cytosol] <-> Phenylethyl alcohol [extracellular space]

71. L phenylalanine reversible transport via proton symport (PHEt2r)
   H+ [extracellular space] + L-Phenylalanine [extracellular space] <-> H+ [cytosol] + L-Phenylalanine [cytosol]

72. Phosphate transport via ABC system (PIabc), EC 3.6.3.27
   ATP [cytosol] + H2O [cytosol] + Phosphate [extracellular space] -> ADP [cytosol] + H+ [cytosol] + 2 Phosphate [cytosol]
   Genes: ((MBLCLPDI_01726 and MBLCLPDI_01724 and LLMG_RS09490_missing and MBLCLPDI_01723 and MBLCLPDI_01725 and LLMG_RS09515_missing) or (MBLCLPDI_01726 or MBLCLPDI_01723 or MBLCLPDI_01722 or MBLCLPDI_01724 or MBLCLPDI_01725)) or (lp_0733_missing and MBLCLPDI_01726 and MBLCLPDI_01725 and MBLCLPDI_01724 and MBLCLPDI_01723 and lp_0750_missing and MBLCLPDI_01722)

73. Diphosphate transport in via ABC system (PPIabc)
   ATP [cytosol] + H2O [cytosol] + Diphosphate [extracellular space] -> ADP [cytosol] + H+ [cytosol] + Phosphate [cytosol] + Diphosphate [cytosol]
   Genes: MBLCLPDI_01726 and MBLCLPDI_01724 and LLMG_RS09490_missing and MBLCLPDI_01723 and MBLCLPDI_01725 and LLMG_RS09515_missing

74. Putrescine transport via ABC system (PTRCabc), EC 3.6.3.31
   ATP [cytosol] + H2O [cytosol] + Putrescine [extracellular space] -> ADP [cytosol] + H+ [cytosol] + Phosphate [cytosol] + Putrescine [cytosol]
   Genes: MBLCLPDI_01800 and MBLCLPDI_01802 and MBLCLPDI_01801 and MBLCLPDI_01799

75. precursor Z synthase (PZS)
   GTP [cytosol] -> Precursor Z in molybdenum cofactor biosynthesis [default] + Diphosphate [cytosol]
   Genes: lp_1480_missing and lp_1492_missing and MBLCLPDI_01105

76. Riboflavin transport in via proton symport (RIBFLVt2)
   H+ [extracellular space] + Riboflavin [extracellular space] -> H+ [cytosol] + Riboflavin [cytosol]

77. Ribose transport via ABC system (RIBabc), EC 3.6.3.17
   ATP [cytosol] + H2O [cytosol] + D-Ribose [extracellular space] -> ADP [cytosol] + H+ [cytosol] + Phosphate [cytosol] + D-Ribose [cytosol]
   Genes: MBLCLPDI_01978

78. L iditol 2 dehydrogenase (SBTD)
   L_Iditol [default] + NAD+ [cytosol] <-> H+ [cytosol] + NADH [cytosol] + L_Sorbose [default]
   Genes: MBLCLPDI_02022

79. L sorbitol dehydrogenase L sorbose producing (SBTD_L_1)
   NAD+ [cytosol] + L_Sorbitol [default] -> H+ [cytosol] + NADH [cytosol] + L_Sorbose [default]
   Genes: MBLCLPDI_02022

80. Sulfate transport in via proton symport (SO4t2)
   H+ [extracellular space] + Sulfate [extracellular space] -> H+ [cytosol] + Sulfate [cytosol]
   Genes: LLMG_RS00350

81. Spermidine transport via ABC system (SPMDabc), EC 3.6.3.31
   ATP [cytosol] + H2O [cytosol] + Spermidine [extracellular space] -> ADP [cytosol] + H+ [cytosol] + Phosphate [cytosol] + Spermidine [cytosol]
   Genes: MBLCLPDI_01800 and MBLCLPDI_01802 and MBLCLPDI_01801 and MBLCLPDI_01799

82. Sucrose transport via PEP:Pyr PTS (SUCpts)
   Phosphoenolpyruvate [cytosol] + Sucrose [extracellular space] -> Pyruvate [cytosol] + Sucrose 6-phosphate [cytosol]
   Genes: ((MBLCLPDI_01476 and MBLCLPDI_00506) or (MBLCLPDI_01476 and LLMG_RS07195_missing and MBLCLPDI_00506)) or (((lp_0185_missing or lp_3219_missing) and MBLCLPDI_01476 and MBLCLPDI_00506) or ((lp_3520_missing and lp_3522_missing) and MBLCLPDI_01476 and MBLCLPDI_00506))

83. Sulfate transporter via ABC (SULABC)
   ATP [cytosol] + H2O [cytosol] + Sulfate [extracellular space] -> ADP [cytosol] + H+ [cytosol] + Phosphate [cytosol] + Sulfate [cytosol]
   Genes: MBLCLPDI_01397

84. thymidine transport in via proton symport (THMDt2)
   H+ [extracellular space] + Thymidine [default] -> H+ [cytosol] + Thymidine [cytosol]
   Genes: MBLCLPDI_00107

85. Thiamine transport via ABC system (THMabc)
   ATP [cytosol] + H2O [cytosol] + Thiamin [extracellular space] -> ADP [cytosol] + H+ [cytosol] + Phosphate [cytosol] + Thiamin [cytosol]

86. Trehalose transport via PEP:Pyr PTS (TREpts), EC 2.7.1.69
   Phosphoenolpyruvate [cytosol] + Trehalose [extracellular space] -> Pyruvate [cytosol] + Alpha,alpha'-Trehalose 6-phosphate [cytosol]
   Genes: (MBLCLPDI_01476 and LLMG_RS02305_missing and MBLCLPDI_00506) or ((lp_0264_missing and lp_0265_missing) and MBLCLPDI_01476 and MBLCLPDI_00506)

87. L tryptophan reversible transport via proton symport (TRPt2r)
   H+ [extracellular space] + L-Tryptophan [extracellular space] <-> H+ [cytosol] + L-Tryptophan [cytosol]

88. L-tyrosine transport in/out via proton symport (TYRt2r)
   H+ [extracellular space] + L-Tyrosine [extracellular space] <-> H+ [cytosol] + L-Tyrosine [cytosol]
   Genes: MBLCLPDI_00179 or MBLCLPDI_01989

89. Uracil transport in via proton symport (URAt2)
   H+ [extracellular space] + Uracil [extracellular space] -> H+ [cytosol] + Uracil [cytosol]
   Genes: MBLCLPDI_00509

90. L valine reversible transport via proton symport (VALt2r)
   H+ [extracellular space] + L-Valine [extracellular space] <-> H+ [cytosol] + L-Valine [cytosol]
   Genes: MBLCLPDI_01967 or MBLCLPDI_00126 or MBLCLPDI_00125

91. Xanthine transport in via proton symport (XANt2)
   H+ [extracellular space] + Xanthine [extracellular space] -> H+ [cytosol] + Xanthine [cytosol]
   Genes: MBLCLPDI_01988

92. Zinc transport via ABC system (ZNabc), EC 3.6.3.5
   ATP [cytosol] + H2O [cytosol] + Zinc [extracellular space] -> ADP [cytosol] + H+ [cytosol] + Phosphate [cytosol] + Zinc [cytosol]
   Genes: MBLCLPDI_00235 and LLMG_RS12025_missing and LLMG_RS12035_missing

93. Arginineornithine antiporter (ARGORNt3)
   L-Arginine [extracellular space] + L Ornithine [cytosol] <-> L-Arginine [cytosol] + L Ornithine [extracellular space]
   Genes: (LLMG_RS11565_missing or MBLCLPDI_01533) or (MBLCLPDI_00497 or MBLCLPDI_01704 or MBLCLPDI_00496 or MBLCLPDI_01996 or MBLCLPDI_01533)

94. ornithine transport in via proton symport (ORNt2)
   H+ [extracellular space] + L Ornithine [extracellular space] -> H+ [cytosol] + L Ornithine [cytosol]
   Genes: MBLCLPDI_00497

95. Copper transport via ABC system (Cuabc), EC 3.6.3.4
   ATP [cytosol] + Cu2+ [extracellular space] + H2O [cytosol] -> ADP [cytosol] + Copper [cytosol] + H+ [cytosol] + Phosphate [cytosol]
   Genes: MBLCLPDI_00473 and MBLCLPDI_00472

96. Copper export via ATPase (Cut1), EC 3.6.3.-, 3.6.3.4
   ATP [cytosol] + Copper [cytosol] + H2O [cytosol] -> ADP [cytosol] + Cu2+ [extracellular space] + H+ [cytosol] + Phosphate [cytosol]
   Genes: MBLCLPDI_00474

97. L-proline transport via ABC system (PROabc)
   ATP [cytosol] + H2O [cytosol] + L-Proline [extracellular space] -> ADP [cytosol] + H+ [cytosol] + Phosphate [cytosol] + L-Proline [cytosol]
   Genes: LLMG_RS05325 and LLMG_RS05330

98. L proline transport out via proton antiport (PROt3)
   H+ [extracellular space] + L-Proline [cytosol] -> H+ [cytosol] + L-Proline [extracellular space]

99. L serine reversible transport via proton symport (SERt2r)
   H+ [extracellular space] + L-Serine [extracellular space] <-> H+ [cytosol] + L-Serine [cytosol]

100. L-serine transport out via proton antiport (SERt3)
   H+ [extracellular space] + L-Serine [cytosol] -> H+ [cytosol] + L-Serine [extracellular space]
   Genes: MBLCLPDI_01661 or MBLCLPDI_01685 or MBLCLPDI_01660

101. L threonine reversible transport via proton symport (THRt2r)
   H+ [extracellular space] + L-Threonine [extracellular space] <-> H+ [cytosol] + L-Threonine [cytosol]

102. L-threonine transport out via proton antiport (THRt3)
   H+ [extracellular space] + L-Threonine [cytosol] -> H+ [cytosol] + L-Threonine [extracellular space]
   Genes: MBLCLPDI_01661 or MBLCLPDI_01685 or MBLCLPDI_01660

Genes: lp_2647_missing, lp_2648_missing, lp_2649_missing, lp_2650_missing, MBLCLPDI_01476, MBLCLPDI_00506, lp_2531_missing, lp_2969_missing, LLMG_RS01620, LLMG_RS01625, LLMG_RS01635, LLMG_RS01630, MBLCLPDI_00529, LLMG_RS11565_missing, MBLCLPDI_01533, MBLCLPDI_00497, MBLCLPDI_01704, MBLCLPDI_00496, MBLCLPDI_01996, MBLCLPDI_00510, LLMG_RS09750_missing, MBLCLPDI_00515, LLMG_RS09730_missing, MBLCLPDI_00516, MBLCLPDI_00514, LLMG_RS09755_missing, LLMG_RS09765_missing, MBLCLPDI_00517, MBLCLPDI_00513, MBLCLPDI_00512, LAR_RS02470_missing, lp_2363_missing, lp_2368_missing, lp_2369_missing, MBLCLPDI_00203, MBLCLPDI_00202, MBLCLPDI_00201, lp_0367_missing, lp_0368_missing, lp_1609_missing, lp_1610_missing, MBLCLPDI_00200, MBLCLPDI_01986, MBLCLPDI_00322, MBLCLPDI_00323, MBLCLPDI_00321, MBLCLPDI_00473, MBLCLPDI_00472, MBLCLPDI_00474, MBLCLPDI_01438, LLMG_RS01930_missing, MBLCLPDI_00270, MBLCLPDI_00269, lp_2017_missing, MBLCLPDI_00267, lp_1406_missing, MBLCLPDI_01908, MBLCLPDI_00447, MBLCLPDI_00975, LLMG_RS01795, LLMG_RS01785, LLMG_RS01790, LLMG_RS01800, MBLCLPDI_00465, LLMG_RS07900_missing, LLMG_RS03765_missing, LLMG_RS03760_missing, LLMG_RS03755_missing, lp_2097_missing, lp_3599_missing, lp_3600_missing, lp_3601_missing, MBLCLPDI_01827, lp_3547_missing, lp_3548_missing, MBLCLPDI_01213, MBLCLPDI_01924, MBLCLPDI_00884, MBLCLPDI_00703, lp_3520_missing, lp_3522_missing, MBLCLPDI_00033, MBLCLPDI_00460, MBLCLPDI_00104, MBLCLPDI_00105, MBLCLPDI_00567, MBLCLPDI_00566, MBLCLPDI_00565, MBLCLPDI_00814, MBLCLPDI_00815, MBLCLPDI_01668, MBLCLPDI_01669, MBLCLPDI_01670, MBLCLPDI_01671, LLMG_RS09920, LLMG_RS09915, MBLCLPDI_01927, LLMG_RS05325_missing, LLMG_RS05330_missing, LLMG_RS02750, lp_1372_missing, MBLCLPDI_01537, lp_2989_missing, MBLCLPDI_00409, MBLCLPDI_01817, MBLCLPDI_01818, MBLCLPDI_01837, MBLCLPDI_01967, MBLCLPDI_00126, MBLCLPDI_00125, lp_0399_missing, lp_2213_missing, MBLCLPDI_01716, MBLCLPDI_01715, LLMG_RS03815, LLMG_RS03810, LLMG_RS03820, MBLCLPDI_02079, lp_1119_missing, lp_0594_missing, lp_0576_missing, lp_0577_missing, lp_0586_missing, lp_0587_missing, lp_0575_missing, MBLCLPDI_00208, MBLCLPDI_00207, MBLCLPDI_00209, LLMG_RS01740_missing, LLMG_RS01730_missing, LLMG_RS01750_missing, MBLCLPDI_01108, MBLCLPDI_01107, MBLCLPDI_02018, MBLCLPDI_02019, LLMG_RS00140_missing, LLMG_RS00150_missing, lp_0230_missing, lp_0232_missing, MBLCLPDI_00236, MBLCLPDI_00234, MBLCLPDI_00235, MBLCLPDI_01713, MBLCLPDI_02023, MBLCLPDI_01821, MBLCLPDI_00217, MBLCLPDI_01562, MBLCLPDI_01115, MBLCLPDI_01726, MBLCLPDI_01724, LLMG_RS09490_missing, MBLCLPDI_01723, MBLCLPDI_01725, LLMG_RS09515_missing, MBLCLPDI_01722, lp_0733_missing, lp_0750_missing, LLMG_RS05325, LLMG_RS05330, MBLCLPDI_01800, MBLCLPDI_01802, MBLCLPDI_01801, MBLCLPDI_01799, lp_1480_missing, lp_1492_missing, MBLCLPDI_01105, MBLCLPDI_01978, MBLCLPDI_02022, MBLCLPDI_01661, MBLCLPDI_01685, MBLCLPDI_01660, LLMG_RS00350, LLMG_RS07195_missing, lp_0185_missing, lp_3219_missing, MBLCLPDI_01397, MBLCLPDI_00107, LLMG_RS02305_missing, lp_0264_missing, lp_0265_missing, MBLCLPDI_00179, MBLCLPDI_01989, MBLCLPDI_00509, MBLCLPDI_01988, LLMG_RS12025_missing, LLMG_RS12035_missing